One subsystem of SRR9274872.asm1 (Gibbons-Lab/2021_microbiome_course_data), a genome-scale metabolic model of an organism or community that the file does not name: 3 reactions and 3 genes.
The model file names no subsystems; reactions are grouped by the subsystem or pathway that their identifiers have in BiGG, VMH, KEGG or MetaCyc, so a group may be only a fragment of its pathway.

1. Geranylgeranyltranstransferase, EC 2.5.1.81
   Geranylgeranyl diphosphate + Isopentenyl diphosphate -> All trans Pentaprenyl diphosphate + Diphosphate  (cytosol)
   Genes: k141_109_40 or k141_19_10
   Rhea 25694, 25695; KEGG R07475; MetaNetX MNXR100137

2. Trans pentaprenyltranstransferase, EC 2.5.1.-
   Isopentenyl diphosphate + All trans Pentaprenyl diphosphate -> All trans Hexaprenyl diphosphate + Diphosphate  (cytosol)
   Genes: k141_19_10
   Rhea 22632, 22633; KEGG R05613; MetaNetX MNXR103150

3. 2C-methyl-D-erythritol 2,4 cyclodiphosphate dehydratase
   2-C-methyl-D-erythritol 2,4-cyclodiphosphate + NADPH -> 1-hydroxy-2-methyl-2-(E)-butenyl 4-diphosphate + H2O + NADP+  (cytosol)
   Genes: k141_172_43
   MetaNetX MNXR101451

Genes: k141_109_40, k141_19_10, k141_172_43

Subsystem: Terpenoid backbone biosynthesis